Mannan Metabolism in an organism or community that the file does not name
Subsystem of B_fragilis_HM_712 (behzadk/ParaGEM), a genome-scale metabolic model of an organism or community that the file does not name. It holds 6 reactions and 2 genes.
The model file names no subsystems; reactions are grouped by the subsystem or pathway that their identifiers have in BiGG, VMH, KEGG or MetaCyc, so a group may be only a fragment of its pathway.

1. Hydrolysis of galactomannan (extracellular)
   149 H2O + Galactomannan (n=600 repeat units mannose, alpha-1,4 man) => 150 Galactomannan(n=4 repeat units mannose, alpha-1,4 man)  (extracellular space)
   Genes: EIY51380_1

2. Hydrolysis of galactomannan (extracellular)
   99 H2O + Galactomannan (n=600 repeat units mannose, alpha-1,4 man) => 100 Galactomannan(n=6 repeat units mannose, alpha-1,4 man)  (extracellular space)
   Genes: EIY51380_1

3. Hydrolysis of galactomannan (extracellular)
   124 H2O + Galactomannan (n=600 repeat units mannose, alpha-1,4 man) => 75 Galactomannan(n=4 repeat units mannose, alpha-1,4 man) + 50 Galactomannan(n=6 repeat units mannose, alpha-1,4 man)  (extracellular space)
   Genes: EIY51380_1

4. Mannase
   H2O + Mannotetraose => D-Mannose + Mannotriose (beta-1,4)  (cytosol)
   Genes: EIY49396_1

5. Mannase
   H2O + Mannotriose (beta-1,4) => D-Mannose + Mannobiose (beta-1,4)  (cytosol)
   Genes: EIY49396_1

6. Mannase
   H2O + Mannobiose (beta-1,4) => 2 D-Mannose  (cytosol)
   Genes: EIY49396_1